Pathway: Biosynthesis of amino acids - Rouxiella badensis subsp. acadiensis
KEGG pathway rbad01230
Organism: Rouxiella badensis subsp. acadiensis (Prokaryotes > Bacteria > Enterobacteria > Rouxiella)
Derived from the reference map by orthology, which does not show that the pathway is active here.
Class: Pathway map

Valine/isoleucine biosynthesis, pyruvate => valine / 2-oxobutanoate => isoleucine (module M00019, complete in this genome)
Step 1: Pyruvate => (S)-2-Acetolactate. (S)-2-Acetolactate + CO2 <=> 2 Pyruvate (R00226, EC 2.2.1.6). Catalysed by acetolactate synthase I/II/III large subunit: alsS (H2866_00145), H2866_08830, ilvI (H2866_11100); acetolactate synthase I/III small subunit: ilvN (H2866_11105); acetolactate synthase II small subunit: ilvM (H2866_08835).
Step 2: (S)-2-Acetolactate <=> 3-Hydroxy-3-methyl-2-oxobutanoic acid (R05071, EC 1.1.1.86). Catalysed by ketol-acid reductoisomerase: ilvC (H2866_08865).
Step 3: 3-Hydroxy-3-methyl-2-oxobutanoic acid => (R)-2,3-Dihydroxy-3-methylbutanoate. (R)-2,3-Dihydroxy-3-methylbutanoate + NADP+ <=> 3-Hydroxy-3-methyl-2-oxobutanoic acid + NADPH + H+ (R04440, EC 1.1.1.86). Catalysed by ketol-acid reductoisomerase: ilvC.
  Alternative to steps 2-3: (S)-2-Acetolactate => (R)-2,3-Dihydroxy-3-methylbutanoate. (R)-2,3-Dihydroxy-3-methylbutanoate + NADP+ <=> (S)-2-Acetolactate + NADPH + H+ (R04439, EC 1.1.1.86). Catalysed by ketol-acid reductoisomerase: ilvC.
Step 4: (R)-2,3-Dihydroxy-3-methylbutanoate => 3-Methyl-2-oxobutanoic acid. (R)-2,3-Dihydroxy-3-methylbutanoate <=> 3-Methyl-2-oxobutanoic acid + H2O (R04441, EC 4.2.1.9). Catalysed by dihydroxy-acid dehydratase: ilvD (H2866_08845), ilvD (H2866_18255).
Step 5: 3-Methyl-2-oxobutanoic acid <=> L-Valine. L-Valine + 2-Oxoglutarate <=> 3-Methyl-2-oxobutanoic acid + L-Glutamate (R01214, EC 2.6.1.42). Catalysed by branched-chain amino acid aminotransferase: H2866_08840.
Step 6: New starting compound: 2-Oxobutanoate => (S)-2-Aceto-2-hydroxybutanoate. Pyruvate + 2-Oxobutanoate <=> (S)-2-Aceto-2-hydroxybutanoate + CO2 (R08648, EC 2.2.1.6). Catalysed by acetolactate synthase I/II/III large subunit: alsS, H2866_08830, ilvI; acetolactate synthase I/III small subunit: ilvN; acetolactate synthase II small subunit: ilvM.
Step 7: (S)-2-Aceto-2-hydroxybutanoate <=> (R)-3-Hydroxy-3-methyl-2-oxopentanoate (R05069, EC 1.1.1.86). Catalysed by ketol-acid reductoisomerase: ilvC.
Step 8: (R)-3-Hydroxy-3-methyl-2-oxopentanoate => (R)-2,3-Dihydroxy-3-methylpentanoate. (R)-2,3-Dihydroxy-3-methylpentanoate + NADP+ <=> (R)-3-Hydroxy-3-methyl-2-oxopentanoate + NADPH + H+ (R05068, EC 1.1.1.86). Catalysed by ketol-acid reductoisomerase: ilvC.
Step 9: (R)-2,3-Dihydroxy-3-methylpentanoate => (S)-3-Methyl-2-oxopentanoic acid. (R)-2,3-Dihydroxy-3-methylpentanoate <=> (S)-3-Methyl-2-oxopentanoic acid + H2O (R05070, EC 4.2.1.9). Catalysed by dihydroxy-acid dehydratase: ilvD.
Step 10: (S)-3-Methyl-2-oxopentanoic acid <=> L-Isoleucine. L-Isoleucine + 2-Oxoglutarate <=> (S)-3-Methyl-2-oxopentanoic acid + L-Glutamate (R02199, EC 2.6.1.42). Catalysed by branched-chain amino acid aminotransferase: H2866_08840.

Lysine biosynthesis, succinyl-DAP pathway, aspartate => lysine (module M00016, complete in this genome)
Step 1: L-Aspartate => 4-Phospho-L-aspartate. ATP + L-Aspartate <=> ADP + 4-Phospho-L-aspartate (R00480, EC 2.7.2.4). Catalysed by aspartate kinase: lysC (H2866_09625); bifunctional aspartokinase / homoserine dehydrogenase 1: thrA (H2866_10850); bifunctional aspartokinase / homoserine dehydrogenase 2: H2866_08670.
Step 2: 4-Phospho-L-aspartate => L-Aspartate 4-semialdehyde. L-Aspartate 4-semialdehyde + Orthophosphate + NADP+ <=> 4-Phospho-L-aspartate + NADPH + H+ (R02291, EC 1.2.1.11). Catalysed by aspartate-semialdehyde dehydrogenase: asd (H2866_07010).
Step 3: L-Aspartate 4-semialdehyde => (2S,4S)-4-Hydroxy-2,3,4,5-tetrahydrodipicolinate. L-Aspartate 4-semialdehyde + Pyruvate <=> (2S,4S)-4-Hydroxy-2,3,4,5-tetrahydrodipicolinate + H2O (R10147, EC 4.3.3.7). Catalysed by 4-hydroxy-tetrahydrodipicolinate synthase: dapA (H2866_02355), H2866_06960, dapA (H2866_16190).
Step 4: (2S,4S)-4-Hydroxy-2,3,4,5-tetrahydrodipicolinate => 2,3,4,5-Tetrahydrodipicolinate. 2,3,4,5-Tetrahydrodipicolinate + NAD+ + H2O <=> (2S,4S)-4-Hydroxy-2,3,4,5-tetrahydrodipicolinate + NADH + H+ (R04198, EC 1.17.1.8). Catalysed by 4-hydroxy-tetrahydrodipicolinate reductase: dapB (H2866_10950). Alternatively: 2,3,4,5-Tetrahydrodipicolinate + NADP+ + H2O <=> (2S,4S)-4-Hydroxy-2,3,4,5-tetrahydrodipicolinate + NADPH + H+ (R04199, EC 1.17.1.8). Catalysed by 4-hydroxy-tetrahydrodipicolinate reductase: dapB.
Step 5: 2,3,4,5-Tetrahydrodipicolinate => N-Succinyl-2-L-amino-6-oxoheptanedioate. Succinyl-CoA + 2,3,4,5-Tetrahydrodipicolinate + H2O <=> CoA + N-Succinyl-2-L-amino-6-oxoheptanedioate (R04365, EC 2.3.1.117). Catalysed by 2,3,4,5-tetrahydropyridine-2,6-dicarboxylate N-succinyltransferase: dapD (H2866_03915).
Step 6: N-Succinyl-2-L-amino-6-oxoheptanedioate => N-Succinyl-LL-2,6-diaminoheptanedioate. N-Succinyl-LL-2,6-diaminoheptanedioate + 2-Oxoglutarate <=> N-Succinyl-2-L-amino-6-oxoheptanedioate + L-Glutamate (R04475, EC 2.6.1.17). Catalysed by acetylornithine/N-succinyldiaminopimelate aminotransferase: H2866_06735.
Step 7: N-Succinyl-LL-2,6-diaminoheptanedioate => LL-2,6-Diaminoheptanedioate. N-Succinyl-LL-2,6-diaminoheptanedioate + H2O <=> Succinate + LL-2,6-Diaminoheptanedioate (R02734, EC 3.5.1.18). Catalysed by succinyl-diaminopimelate desuccinylase: dapE (H2866_02305), H2866_20135, H2866_22125, H2866_22260.
Step 8: LL-2,6-Diaminoheptanedioate <=> meso-2,6-Diaminoheptanedioate (R02735, EC 5.1.1.7). Catalysed by diaminopimelate epimerase: dapF (H2866_09010), dapF (H2866_22435).
Step 9: meso-2,6-Diaminoheptanedioate => L-Lysine. meso-2,6-Diaminoheptanedioate <=> L-Lysine + CO2 (R00451, EC 4.1.1.20). Catalysed by diaminopimelate decarboxylase: lysA (H2866_04155).

Methionine biosynthesis, aspartate => homoserine => methionine (module M00017, complete in this genome)
Step 1: L-Aspartate => 4-Phospho-L-aspartate. Reaction R00480 (lysC, thrA, H2866_08670), as in step 1 of module M00016.
Step 2: 4-Phospho-L-aspartate => L-Aspartate 4-semialdehyde. Reaction R02291 (asd), as in step 2 of module M00016.
Step 3: L-Aspartate 4-semialdehyde => L-Homoserine. L-Homoserine + NAD+ <=> L-Aspartate 4-semialdehyde + NADH + H+ (R01773, EC 1.1.1.3). Catalysed by bifunctional aspartokinase / homoserine dehydrogenase 1: thrA; bifunctional aspartokinase / homoserine dehydrogenase 2: H2866_08670. Alternatively: L-Homoserine + NADP+ <=> L-Aspartate 4-semialdehyde + NADPH + H+ (R01775, EC 1.1.1.3). Catalysed by bifunctional aspartokinase / homoserine dehydrogenase 1: thrA; bifunctional aspartokinase / homoserine dehydrogenase 2: H2866_08670.
Step 4: L-Homoserine => O-Succinyl-L-homoserine. Succinyl-CoA + L-Homoserine <=> CoA + O-Succinyl-L-homoserine (R01777, EC 2.3.1.46). Catalysed by homoserine O-acetyltransferase/O-succinyltransferase: H2866_16915; homoserine O-succinyltransferase/O-acetyltransferase: metA (H2866_09550).
Step 5: O-Succinyl-L-homoserine => L-Cystathionine. O-Succinyl-L-homoserine + L-Cysteine <=> L-Cystathionine + Succinate (R03260, EC 2.5.1.48). Catalysed by cystathionine gamma-synthase: metB (H2866_08665).
Step 6: From the product of step 3: L-Homoserine => O-Phospho-L-homoserine. ATP + L-Homoserine <=> ADP + O-Phospho-L-homoserine (R01771, EC 2.7.1.39). Catalysed by homoserine kinase: thrB (H2866_10855).
Step 7: O-Phospho-L-homoserine => L-Cystathionine. Reaction R13363. No gene is listed for this step.
Step 8: L-Cystathionine => L-Homocysteine. L-Cystathionine + H2O <=> L-Homocysteine + Ammonia + Pyruvate (R01286, EC 4.4.1.13). Catalysed by cysteine-S-conjugate beta-lyase: metC (H2866_05200), metC (H2866_18260); cysteine-S-conjugate beta-lyase: H2866_17425, H2866_18385, H2866_19675.
Step 9: L-Homocysteine => L-Methionine. 5-Methyltetrahydrofolate + L-Homocysteine <=> Tetrahydrofolate + L-Methionine (R00946, EC 2.1.1.13). Catalysed by 5-methyltetrahydrofolate--homocysteine methyltransferase: metH (H2866_09575). Alternatively: 5-Methyltetrahydropteroyltri-L-glutamate + L-Homocysteine <=> Tetrahydropteroyltri-L-glutamate + L-Methionine (R04405, EC 2.1.1.14). Catalysed by 5-methyltetrahydropteroyltriglutamate--homocysteine methyltransferase: H2866_00860, metE (H2866_09225).

Histidine biosynthesis, PRPP => histidine (module M00026, complete in this genome)
Step 1: 5-Phospho-alpha-D-ribose 1-diphosphate => 1-(5-Phospho-D-ribosyl)-ATP. 1-(5-Phospho-D-ribosyl)-ATP + Diphosphate <=> ATP + 5-Phospho-alpha-D-ribose 1-diphosphate (R01071, EC 2.4.2.17). Catalysed by ATP phosphoribosyltransferase: hisG (H2866_20875).
Step 2: 1-(5-Phospho-D-ribosyl)-ATP => Phosphoribosyl-AMP. 1-(5-Phospho-D-ribosyl)-ATP + H2O <=> Phosphoribosyl-AMP + Diphosphate (R04035, EC 3.6.1.31). Catalysed by phosphoribosyl-AMP cyclohydrolase / phosphoribosyl-ATP pyrophosphohydrolase: H2866_20910.
Step 3: Phosphoribosyl-AMP => 5-(5-Phospho-D-ribosylaminoformimino)-1-(5-phosphoribosyl)-imidazole-4-carboxamide. Phosphoribosyl-AMP + H2O <=> 5-(5-Phospho-D-ribosylaminoformimino)-1-(5-phosphoribosyl)-imidazole-4-carboxamide (R04037, EC 3.5.4.19). Catalysed by phosphoribosyl-AMP cyclohydrolase / phosphoribosyl-ATP pyrophosphohydrolase: H2866_20910.
Step 4: 5-(5-Phospho-D-ribosylaminoformimino)-1-(5-phosphoribosyl)-imidazole-4-carboxamide <=> N-(5'-Phospho-D-1'-ribulosylformimino)-5-amino-1-(5''-phospho-D-ribosyl)-4-imidazolecarboxamide (R04640, EC 5.3.1.16). Catalysed by phosphoribosylformimino-5-aminoimidazole carboxamide ribotide isomerase: hisA (H2866_20900).
Step 5: N-(5'-Phospho-D-1'-ribulosylformimino)-5-amino-1-(5''-phospho-D-ribosyl)-4-imidazolecarboxamide => D-erythro-1-(Imidazol-4-yl)glycerol 3-phosphate. N-(5'-Phospho-D-1'-ribulosylformimino)-5-amino-1-(5''-phospho-D-ribosyl)-4-imidazolecarboxamide + L-Glutamine <=> D-erythro-1-(Imidazol-4-yl)glycerol 3-phosphate + 1-(5'-Phosphoribosyl)-5-amino-4-imidazolecarboxamide + L-Glutamate (R04558, EC 4.3.2.10). Catalysed by imidazole glycerol-phosphate synthase subunit HisF: hisF (H2866_20905); imidazole glycerol-phosphate synthase subunit HisH: hisH (H2866_20895).
Step 6: D-erythro-1-(Imidazol-4-yl)glycerol 3-phosphate => 3-(Imidazol-4-yl)-2-oxopropyl phosphate. D-erythro-1-(Imidazol-4-yl)glycerol 3-phosphate <=> 3-(Imidazol-4-yl)-2-oxopropyl phosphate + H2O (R03457, EC 4.2.1.19). Catalysed by imidazoleglycerol-phosphate dehydratase / histidinol-phosphatase: hisB (H2866_20890).
Step 7: 3-(Imidazol-4-yl)-2-oxopropyl phosphate => L-Histidinol phosphate. L-Histidinol phosphate + 2-Oxoglutarate <=> 3-(Imidazol-4-yl)-2-oxopropyl phosphate + L-Glutamate (R03243, EC 2.6.1.9). Catalysed by histidinol-phosphate aminotransferase: hisC (H2866_20885).
Step 8: L-Histidinol phosphate => L-Histidinol. L-Histidinol phosphate + H2O <=> L-Histidinol + Orthophosphate (R03013, EC 3.1.3.15). Catalysed by imidazoleglycerol-phosphate dehydratase / histidinol-phosphatase: hisB.
Step 9: L-Histidinol => L-Histidinal. L-Histidinol + NAD+ <=> L-Histidinal + NADH + H+ (R03012, EC 1.1.1.23). Catalysed by histidinol dehydrogenase: hisD (H2866_20880).
Step 10: L-Histidinal => L-Histidine. L-Histidinal + H2O + NAD+ <=> L-Histidine + NADH + H+ (R01163, EC 1.1.1.23). Catalysed by histidinol dehydrogenase: hisD.

Shikimate pathway, phosphoenolpyruvate + erythrose-4P => chorismate (module M00022, complete in this genome)
Step 1: Phosphoenolpyruvate + D-Erythrose 4-phosphate => 2-Dehydro-3-deoxy-D-arabino-heptonate 7-phosphate. Phosphoenolpyruvate + D-Erythrose 4-phosphate + H2O <=> 2-Dehydro-3-deoxy-D-arabino-heptonate 7-phosphate + Orthophosphate (R01826, EC 2.5.1.54). Catalysed by 3-deoxy-7-phosphoheptulonate synthase: H2866_11805, aroG (H2866_13655), H2866_15975.
Step 2: 2-Dehydro-3-deoxy-D-arabino-heptonate 7-phosphate => 3-Dehydroquinate. 2-Dehydro-3-deoxy-D-arabino-heptonate 7-phosphate <=> 3-Dehydroquinate + Orthophosphate (R03083, EC 4.2.3.4). Catalysed by 3-dehydroquinate synthase: aroB (H2866_06810).
Step 3: 3-Dehydroquinate => 3-Dehydroshikimate. 3-Dehydroquinate <=> 3-Dehydroshikimate + H2O (R03084, EC 4.2.1.10). Catalysed by 3-dehydroquinate dehydratase I: H2866_07685; 3-dehydroquinate dehydratase II: aroQ (H2866_00095), aroQ (H2866_09975).
Step 4: 3-Dehydroshikimate => Shikimate. Shikimate + NADP+ <=> 3-Dehydroshikimate + NADPH + H+ (R02413, EC 1.1.1.25). Catalysed by shikimate dehydrogenase: H2866_03140, aroE (H2866_06375).
Step 5: Shikimate => Shikimate 3-phosphate. ATP + Shikimate <=> ADP + Shikimate 3-phosphate (R02412, EC 2.7.1.71). Catalysed by shikimate kinase: aroK (H2866_06815), aroL (H2866_12355).
Step 6: Shikimate 3-phosphate => 5-O-(1-Carboxyvinyl)-3-phosphoshikimate. Phosphoenolpyruvate + Shikimate 3-phosphate <=> Orthophosphate + 5-O-(1-Carboxyvinyl)-3-phosphoshikimate (R03460, EC 2.5.1.19). Catalysed by 3-phosphoshikimate 1-carboxyvinyltransferase: aroA (H2866_14570).
Step 7: 5-O-(1-Carboxyvinyl)-3-phosphoshikimate => Chorismate. 5-O-(1-Carboxyvinyl)-3-phosphoshikimate <=> Chorismate + Orthophosphate (R01714, EC 4.2.3.5). Catalysed by chorismate synthase: aroC (H2866_01750).

Glycolysis, core module involving three-carbon compounds (module M00002, complete in this genome)
Step 1: Glycerone phosphate <=> D-Glyceraldehyde 3-phosphate. D-Glyceraldehyde 3-phosphate <=> Glycerone phosphate (R01015, EC 5.3.1.1). Catalysed by triosephosphate isomerase (TIM): H2866_02230, tpiA (H2866_08590).
Step 2: D-Glyceraldehyde 3-phosphate <=> 3-Phospho-D-glyceroyl phosphate. D-Glyceraldehyde 3-phosphate + Orthophosphate + NAD+ <=> 3-Phospho-D-glyceroyl phosphate + NADH + H+ (R01061, EC 1.2.1.12). Catalysed by glyceraldehyde 3-phosphate dehydrogenase (phosphorylating): gapA (H2866_18170).
Step 3: 3-Phospho-D-glyceroyl phosphate <=> 3-Phospho-D-glycerate. ATP + 3-Phospho-D-glycerate <=> ADP + 3-Phospho-D-glyceroyl phosphate (R01512, EC 2.7.2.3). Catalysed by phosphoglycerate kinase: pgk (H2866_04725).
Step 4: 3-Phospho-D-glycerate <=> 2-Phospho-D-glycerate. 2-Phospho-D-glycerate <=> 3-Phospho-D-glycerate (R01518, EC 5.4.2.11). Catalysed by 2,3-bisphosphoglycerate-dependent phosphoglycerate mutase: gpmA (H2866_13660); 2,3-bisphosphoglycerate-dependent phosphoglycerate mutase: gpmB (H2866_10820).
Step 5: 2-Phospho-D-glycerate <=> Phosphoenolpyruvate. 2-Phospho-D-glycerate <=> Phosphoenolpyruvate + H2O (R00658, EC 4.2.1.11). Catalysed by enolase 1/2/3: eno (H2866_11575).
Step 6: Phosphoenolpyruvate => Pyruvate. ATP + Pyruvate <=> ADP + Phosphoenolpyruvate (R00200, EC 2.7.1.40). Catalysed by pyruvate kinase: pykF (H2866_16050), pyk (H2866_17720).

Ornithine biosynthesis, glutamate => ornithine (module M00028, complete in this genome)
Step 1: L-Glutamate => N-Acetyl-L-glutamate. Acetyl-CoA + L-Glutamate <=> CoA + N-Acetyl-L-glutamate (R00259, EC 2.3.1.1). Catalysed by amino-acid N-acetyltransferase: argA (H2866_04025).
Step 2: N-Acetyl-L-glutamate => N-Acetyl-L-glutamate 5-phosphate. ATP + N-Acetyl-L-glutamate <=> ADP + N-Acetyl-L-glutamate 5-phosphate (R02649, EC 2.7.2.8). Catalysed by acetylglutamate kinase: argB (H2866_08695).
Step 3: N-Acetyl-L-glutamate 5-phosphate => N-Acetyl-L-glutamate 5-semialdehyde. N-Acetyl-L-glutamate 5-semialdehyde + Orthophosphate + NADP+ <=> N-Acetyl-L-glutamate 5-phosphate + NADPH + H+ (R03443, EC 1.2.1.38). Catalysed by N-acetyl-gamma-glutamyl-phosphate reductase: argC (H2866_08690).
Step 4: N-Acetyl-L-glutamate 5-semialdehyde => N-Acetylornithine. N-Acetylornithine + 2-Oxoglutarate <=> N-Acetyl-L-glutamate 5-semialdehyde + L-Glutamate (R02283, EC 2.6.1.11). Catalysed by acetylornithine/N-succinyldiaminopimelate aminotransferase: H2866_06735.
Step 5: N-Acetylornithine => L-Ornithine. N-Acetylornithine + H2O <=> Acetate + L-Ornithine (R00669, EC 3.5.1.16). Catalysed by acetylornithine deacetylase: argE (H2866_08685).

Pentose phosphate pathway, non-oxidative phase, fructose-6P => ribose-5P (module M00007, complete in this genome)
Step 1: D-Fructose 6-phosphate + D-Glyceraldehyde 3-phosphate <=> D-Erythrose 4-phosphate + D-Xylulose 5-phosphate (R01067, EC 2.2.1.1). Catalysed by transketolase: tkt (H2866_02255), tkt (H2866_04735), H2866_21065, H2866_21070.
Step 2: D-Erythrose 4-phosphate + D-Fructose 6-phosphate <=> Sedoheptulose 7-phosphate + D-Glyceraldehyde 3-phosphate. Sedoheptulose 7-phosphate + D-Glyceraldehyde 3-phosphate <=> D-Erythrose 4-phosphate + D-Fructose 6-phosphate (R08575, EC 2.2.1.2). Catalysed by transaldolase: tal (H2866_02250), tal (H2866_10875).
Step 3: Sedoheptulose 7-phosphate + D-Glyceraldehyde 3-phosphate <=> D-Ribose 5-phosphate + D-Xylulose 5-phosphate (R01641, EC 2.2.1.1). Catalysed by transketolase: tkt, H2866_21065, H2866_21070.
Step 4: D-Xylulose 5-phosphate <=> D-Ribulose 5-phosphate. D-Ribulose 5-phosphate <=> D-Xylulose 5-phosphate (R01529, EC 5.1.3.1). Catalysed by ribulose-phosphate 3-epimerase: rpe (H2866_06795).
Step 5: D-Ribulose 5-phosphate <=> D-Ribose 5-phosphate. D-Ribose 5-phosphate <=> D-Ribulose 5-phosphate (R01056, EC 5.3.1.6). Catalysed by ribose 5-phosphate isomerase A: rpiA (H2866_04670); ribose 5-phosphate isomerase B: rpiB (H2866_02245).

Citrate cycle, first carbon oxidation, oxaloacetate => 2-oxoglutarate (module M00010, complete in this genome)
Step 1: Oxaloacetate + Acetyl-CoA => Citrate. Citrate + CoA <=> Acetyl-CoA + H2O + Oxaloacetate (R00351, EC 2.3.3.1). Catalysed by citrate synthase: H2866_13510.
Step 2: Citrate => Isocitrate. Citrate <=> cis-Aconitate + H2O (R01325, EC 4.2.1.3). Catalysed by aconitate hydratase: acnA (H2866_16500); aconitate hydratase 2 / 2-methylisocitrate dehydratase: acnB (H2866_11305). Then: Isocitrate <=> cis-Aconitate + H2O (R01900, EC 4.2.1.3). Catalysed by aconitate hydratase: acnA; aconitate hydratase 2 / 2-methylisocitrate dehydratase: acnB. Alternatively: Citrate <=> Isocitrate (R01324, EC 4.2.1.3). Catalysed by aconitate hydratase: acnA; aconitate hydratase 2 / 2-methylisocitrate dehydratase: acnB.
Step 3: Isocitrate => 2-Oxoglutarate. Isocitrate + NADP+ <=> Oxalosuccinate + NADPH + H+ (R01899, EC 1.1.1.42). Catalysed by isocitrate dehydrogenase: icd (H2866_15450). Then: Oxalosuccinate <=> 2-Oxoglutarate + CO2 (R00268, EC 1.1.1.42). Catalysed by isocitrate dehydrogenase: icd. Alternatively: Isocitrate + NADP+ <=> 2-Oxoglutarate + CO2 + NADPH + H+ (R00267, EC 1.1.1.42). Catalysed by isocitrate dehydrogenase: icd. Alternatively: Isocitrate + NAD+ <=> 2-Oxoglutarate + CO2 + NADH + H+ (R00709, EC 1.1.1.41). Catalysed by isocitrate dehydrogenase (NAD+): H2866_17130.

Serine biosynthesis, glycerate-3P => serine (module M00020, complete in this genome)
Step 1: 3-Phospho-D-glycerate <=> 3-Phosphonooxypyruvate. 3-Phospho-D-glycerate + NAD+ <=> 3-Phosphonooxypyruvate + NADH + H+ (R01513, EC 1.1.1.95). Catalysed by D-3-phosphoglycerate dehydrogenase / 2-oxoglutarate reductase: H2866_00750, serA (H2866_04665), H2866_08270.
Step 2: 3-Phosphonooxypyruvate <=> O-Phospho-L-serine. O-Phospho-L-serine + 2-Oxoglutarate <=> 3-Phosphonooxypyruvate + L-Glutamate (R04173, EC 2.6.1.52). Catalysed by phosphoserine aminotransferase: serC (H2866_14565).
Step 3: O-Phospho-L-serine => L-Serine. O-Phospho-L-serine + H2O <=> L-Serine + Orthophosphate (R00582, EC 3.1.3.3). Catalysed by phosphoserine phosphatase: H2866_00815, serB (H2866_10750).

Phenylalanine biosynthesis, chorismate => phenylpyruvate => phenylalanine (module M00024, complete in this genome)
Step 1: Chorismate <=> Prephenate (R01715, EC 5.4.99.5). Catalysed by chorismate mutase: H2866_04600; chorismate mutase / prephenate dehydratase: pheA (H2866_11815); chorismate mutase / prephenate dehydrogenase: tyrA (H2866_11810).
Step 2: Prephenate => Phenylpyruvate. Prephenate <=> Phenylpyruvate + H2O + CO2 (R01373, EC 4.2.1.51, 4.2.1.91). Catalysed by cyclohexadienyl dehydratase: H2866_04715, H2866_09710; chorismate mutase / prephenate dehydratase: pheA.
Step 3: Phenylpyruvate => L-Phenylalanine. L-Phenylalanine + 2-Oxoglutarate <=> Phenylpyruvate + L-Glutamate (R00694, EC 2.6.1.1, 2.6.1.57, 2.6.1.9). Catalysed by aspartate aminotransferase: H2866_00710, H2866_17195, H2866_22285; aspartate aminotransferase: H2866_14665; histidinol-phosphate aminotransferase: hisC; aromatic-amino-acid transaminase: H2866_09725.

Tyrosine biosynthesis, chorismate => HPP => tyrosine (module M00025, complete in this genome)
Step 1: Chorismate => Prephenate. Reaction R01715 (H2866_04600, pheA, tyrA), as in step 1 of module M00024.
Step 2: Prephenate => 3-(4-Hydroxyphenyl)pyruvate. Prephenate + NAD+ <=> 3-(4-Hydroxyphenyl)pyruvate + CO2 + NADH + H+ (R01728, EC 1.3.1.12). Catalysed by chorismate mutase / prephenate dehydrogenase: tyrA.
Step 3: 3-(4-Hydroxyphenyl)pyruvate => L-Tyrosine. L-Tyrosine + 2-Oxoglutarate <=> 3-(4-Hydroxyphenyl)pyruvate + L-Glutamate (R00734, EC 2.6.1.1, 2.6.1.57, 2.6.1.9). Catalysed by aspartate aminotransferase: H2866_00710, H2866_17195, H2866_22285; aspartate aminotransferase: H2866_14665; histidinol-phosphate aminotransferase: hisC; aromatic-amino-acid transaminase: H2866_09725.

Proline biosynthesis, glutamate => proline (module M00015, complete in this genome)
Step 1: L-Glutamate => L-Glutamyl 5-phosphate. ATP + L-Glutamate <=> ADP + L-Glutamyl 5-phosphate (R00239, EC 2.7.2.11). Catalysed by glutamate 5-kinase: proB (H2866_03170).
Step 2: L-Glutamyl 5-phosphate => L-Glutamate 5-semialdehyde. L-Glutamate 5-semialdehyde + Orthophosphate + NADP+ <=> L-Glutamyl 5-phosphate + NADPH + H+ (R03313, EC 1.2.1.41). Catalysed by glutamate-5-semialdehyde dehydrogenase: proA (H2866_03165).
Step 3: L-Glutamate 5-semialdehyde => (S)-1-Pyrroline-5-carboxylate. L-Glutamate 5-semialdehyde <=> (S)-1-Pyrroline-5-carboxylate + H2O (R03314). Non-enzymatic.
Step 4: (S)-1-Pyrroline-5-carboxylate => L-Proline. L-Proline + NADP+ <=> (S)-1-Pyrroline-5-carboxylate + NADPH + H+ (R01251, EC 1.5.1.2). Catalysed by pyrroline-5-carboxylate reductase: H2866_04800.

Arginine biosynthesis, ornithine => arginine (module M00844, complete in this genome)
Step 1: Carbamoyl phosphate + L-Ornithine => L-Citrulline. Carbamoyl phosphate + L-Ornithine <=> Orthophosphate + L-Citrulline (R01398, EC 2.1.3.3). Catalysed by ornithine carbamoyltransferase: argF (H2866_10430), H2866_15170.
Step 2: L-Citrulline + L-Aspartate => N-(L-Arginino)succinate. ATP + L-Citrulline + L-Aspartate <=> AMP + Diphosphate + N-(L-Arginino)succinate (R01954, EC 6.3.4.5). Catalysed by argininosuccinate synthase: H2866_08700.
Step 3: N-(L-Arginino)succinate => L-Arginine + Fumarate. N-(L-Arginino)succinate <=> Fumarate + L-Arginine (R01086, EC 4.3.2.1). Catalysed by argininosuccinate lyase: argH (H2866_08705), argH (H2866_19965).

Cysteine biosynthesis, serine => cysteine (module M00021, complete in this genome)
Step 1: L-Serine => O-Acetyl-L-serine. L-Serine + Acetyl-CoA <=> O-Acetyl-L-serine + CoA (R00586, EC 2.3.1.30). Catalysed by serine O-acetyltransferase: cysE (H2866_08555).
Step 2: O-Acetyl-L-serine + Hydrogen sulfide => L-Cysteine. O-Acetyl-L-serine + Hydrogen sulfide <=> L-Cysteine + Acetate (R00897, EC 2.5.1.47). Catalysed by cysteine synthase: H2866_12700, H2866_21765.

Tryptophan biosynthesis, chorismate => tryptophan (module M00023, partly present)
Step 1: Chorismate => Anthranilate. Chorismate + Ammonia <=> Anthranilate + Pyruvate + H2O (R00985, EC 4.1.3.27). Catalysed by anthranilate synthase component I: H2866_16450. Alternatively: Chorismate + L-Glutamine <=> Anthranilate + Pyruvate + L-Glutamate (R00986, EC 4.1.3.27). Catalysed by anthranilate synthase component I: H2866_16450.
Step 2: Anthranilate => N-(5-Phospho-D-ribosyl)anthranilate. Reaction R01073. No gene is listed for this step.
Step 3: N-(5-Phospho-D-ribosyl)anthranilate <=> 1-(2-Carboxyphenylamino)-1-deoxy-D-ribulose 5-phosphate (R03509, EC 5.3.1.24). Catalysed by indole-3-glycerol phosphate synthase / phosphoribosylanthranilate isomerase: trpCF (H2866_16440).
Step 4: 1-(2-Carboxyphenylamino)-1-deoxy-D-ribulose 5-phosphate => Indoleglycerol phosphate. 1-(2-Carboxyphenylamino)-1-deoxy-D-ribulose 5-phosphate <=> Indoleglycerol phosphate + CO2 + H2O (R03508, EC 4.1.1.48). Catalysed by indole-3-glycerol phosphate synthase / phosphoribosylanthranilate isomerase: trpCF.
Step 5: Indoleglycerol phosphate => L-Tryptophan. L-Serine + Indoleglycerol phosphate <=> L-Tryptophan + D-Glyceraldehyde 3-phosphate + H2O (R02722, EC 4.2.1.20). Catalysed by tryptophan synthase alpha chain: trpA (H2866_16430); tryptophan synthase beta chain: trpB (H2866_16435).

Isoleucine biosynthesis, pyruvate => 2-oxobutanoate (module M00535, partly present)
Step 1: Pyruvate => (R)-2-Methylmalate. Reaction R07399. No gene is listed for this step.
Step 2: (R)-2-Methylmalate => 2-Methylmaleate. (R)-2-Methylmalate <=> 2-Methylmaleate + H2O (R03896, EC 4.2.1.35). Catalysed by 3-isopropylmalate/(R)-2-methylmalate dehydratase large subunit: leuC (H2866_11075); 3-isopropylmalate/(R)-2-methylmalate dehydratase small subunit: leuD (H2866_11070).
Step 3: 2-Methylmaleate => D-erythro-3-Methylmalate. 2-Methylmaleate + H2O <=> D-erythro-3-Methylmalate (R03898, EC 4.2.1.35). Catalysed by 3-isopropylmalate/(R)-2-methylmalate dehydratase large subunit: leuC; 3-isopropylmalate/(R)-2-methylmalate dehydratase small subunit: leuD.
Step 4: D-erythro-3-Methylmalate => 2-Oxobutanoate. 2-Oxobutanoate + CO2 + NADH + H+ <=> D-erythro-3-Methylmalate + NAD+ (R00994, EC 1.1.1.85). Catalysed by 3-isopropylmalate dehydrogenase: leuB (H2866_11080).

Cysteine biosynthesis, methionine => cysteine (module M00609, partly present)
Step 1: L-Methionine => S-Adenosyl-L-methionine. Orthophosphate + Diphosphate + S-Adenosyl-L-methionine <=> ATP + L-Methionine + H2O (R00177, EC 2.5.1.6). Catalysed by S-adenosylmethionine synthetase: metK (H2866_04750).
Step 2: S-Adenosyl-L-methionine => S-Adenosyl-L-homocysteine. Reaction R10404. No gene is listed for this step.
Step 3: S-Adenosyl-L-homocysteine => S-Ribosyl-L-homocysteine. S-Adenosyl-L-homocysteine + H2O <=> S-Ribosyl-L-homocysteine + Adenine (R00194, EC 3.2.2.9). Catalysed by adenosylhomocysteine nucleosidase: mtnN (H2866_11490).
Step 4: S-Ribosyl-L-homocysteine => L-Homocysteine. S-Ribosyl-L-homocysteine <=> (S)-4,5-Dihydroxypentane-2,3-dione + L-Homocysteine (R01291, EC 4.4.1.21). Catalysed by S-ribosylhomocysteine lyase: luxS (H2866_11765).
Step 5: L-Homocysteine => L-Cystathionine. Reaction R10305. No gene is listed for this step.
Step 6: L-Cystathionine => L-Cysteine. Reaction R01001. No gene is listed for this step.

Formaldehyde assimilation, ribulose monophosphate pathway (module M00345, partly present)
Step 1: D-Ribulose 5-phosphate + Formaldehyde <=> D-arabino-Hex-3-ulose 6-phosphate. Reaction R05338. No gene is listed for this step.
Step 2: D-arabino-Hex-3-ulose 6-phosphate <=> D-Fructose 6-phosphate. Reaction R05339. No gene is listed for this step.
Step 3: D-Fructose 6-phosphate <=> D-Fructose 1,6-bisphosphate. ATP + D-Fructose 6-phosphate <=> ADP + D-Fructose 1,6-bisphosphate (R00756, EC 2.7.1.11). Catalysed by 6-phosphofructokinase 1: pfkA (H2866_08580).
Step 4: D-Fructose 1,6-bisphosphate <=> D-Glyceraldehyde 3-phosphate. D-Fructose 1,6-bisphosphate <=> Glycerone phosphate + D-Glyceraldehyde 3-phosphate (R01068, EC 4.1.2.13). Catalysed by fructose-bisphosphate aldolase, class II: fbaA (H2866_04720).

Further reactions
  N-Acetyl-L-citrulline => L-Citrulline. N-Acetyl-L-citrulline + H2O <=> Acetate + L-Citrulline (R09107, EC 3.5.1.16). Catalysed by acetylornithine deacetylase: argE.
  L-Threonine => 2-Oxobutanoate. L-Threonine <=> 2-Oxobutanoate + Ammonia (R00996, EC 4.3.1.19). Catalysed by threonine dehydratase: H2866_07120, ilvA (H2866_08850).
  O-Phospho-L-homoserine => L-Threonine. O-Phospho-L-homoserine + H2O <=> L-Threonine + Orthophosphate (R01466, EC 4.2.3.1). Catalysed by threonine synthase: thrC (H2866_10860).
  Prephenate => L-Arogenate. Oxaloacetate + L-Arogenate <=> L-Aspartate + Prephenate (R01731, EC 2.6.1.57). Catalysed by aromatic-amino-acid transaminase: H2866_09725.
  L-Arogenate => L-Phenylalanine. L-Arogenate <=> L-Phenylalanine + H2O + CO2 (R00691, EC 4.2.1.51, 4.2.1.91). Catalysed by cyclohexadienyl dehydratase: H2866_04715, H2866_09710; chorismate mutase / prephenate dehydratase: pheA.
  D-Ribose 5-phosphate => 5-Phospho-alpha-D-ribose 1-diphosphate. ATP + D-Ribose 5-phosphate <=> AMP + 5-Phospho-alpha-D-ribose 1-diphosphate (R01049, EC 2.7.6.1). Catalysed by ribose-phosphate pyrophosphokinase: prs (H2866_17300).
  L-Aspartate 4-semialdehyde => L-2,4-Diaminobutanoate. L-Glutamate + L-Aspartate 4-semialdehyde <=> 2-Oxoglutarate + L-2,4-Diaminobutanoate (R06977, EC 2.6.1.76). Catalysed by diaminobutyrate-2-oxoglutarate transaminase: H2866_21230.
  3-Methyl-2-oxobutanoic acid => alpha-Isopropylmalate. alpha-Isopropylmalate + CoA <=> Acetyl-CoA + 3-Methyl-2-oxobutanoic acid + H2O (R01213, EC 2.3.3.13). Catalysed by 2-isopropylmalate synthase: leuA (H2866_11085), leuA (H2866_14935).
  alpha-Isopropylmalate => (2R,3S)-3-Isopropylmalate. (2R,3S)-3-Isopropylmalate <=> alpha-Isopropylmalate (R10170, EC 4.2.1.33). Catalysed by 3-isopropylmalate/(R)-2-methylmalate dehydratase large subunit: leuC; 3-isopropylmalate/(R)-2-methylmalate dehydratase small subunit: leuD.
  (2R,3S)-3-Isopropylmalate => 4-Methyl-2-oxopentanoate. (2R,3S)-3-Isopropylmalate + NAD+ <=> 4-Methyl-2-oxopentanoate + CO2 + NADH + H+ (R10052, EC 1.1.1.85). Catalysed by 3-isopropylmalate dehydrogenase: leuB.
  L-Aspartate <=> Oxaloacetate. L-Aspartate + 2-Oxoglutarate <=> Oxaloacetate + L-Glutamate (R00355, EC 2.6.1.1). Catalysed by aspartate aminotransferase: H2866_00710, H2866_17195, H2866_22285; aspartate aminotransferase: H2866_14665.
  L-Aspartate => L-Asparagine. ATP + L-Aspartate + L-Glutamine + H2O <=> AMP + Diphosphate + L-Asparagine + L-Glutamate (R00578, EC 6.3.5.4). Catalysed by asparagine synthase (glutamine-hydrolysing): asnB (H2866_13350).
  L-Glutamate => L-Glutamine. ATP + L-Glutamate + Ammonia <=> ADP + Orthophosphate + L-Glutamine (R00253, EC 6.3.1.2). Catalysed by glutamine synthetase: glnA (H2866_08315), glnT (H2866_16905).
  L-Glutamine => L-Glutamate. 2 L-Glutamate + NADP+ <=> L-Glutamine + 2-Oxoglutarate + NADPH + H+ (R00114, EC 1.4.1.13). Catalysed by glutamate synthase (NADPH) large chain: gltB (H2866_10270); glutamate synthase (NADPH) small chain: H2866_10265.
  L-Threonine <=> Glycine. L-Threonine <=> Glycine + Acetaldehyde (R00751, EC 4.1.2.48). Catalysed by threonine aldolase: ltaE (H2866_14450).
  Glycine <=> L-Serine. 5,10-Methylenetetrahydrofolate + Glycine + H2O <=> Tetrahydrofolate + L-Serine (R00945, EC 2.1.2.1). Catalysed by glycine hydroxymethyltransferase: H2866_02815.
  L-Serine => Pyruvate. L-Serine <=> Pyruvate + Ammonia (R00220, EC 4.3.1.17, 4.3.1.19). Catalysed by L-serine dehydratase: H2866_02900, H2866_15560; threonine dehydratase: H2866_07120, ilvA.
  2-Oxoglutarate <=> L-Glutamate. L-Alanine + 2-Oxoglutarate <=> Pyruvate + L-Glutamate (R00258, EC 2.6.1.2). Catalysed by alanine-synthesizing transaminase: H2866_01530.
  (S)-1-Pyrroline-5-carboxylate => L-Proline. L-Proline + NAD+ <=> (S)-1-Pyrroline-5-carboxylate + NADH + H+ (R01248, EC 1.5.1.2). Catalysed by pyrroline-5-carboxylate reductase: H2866_04800.
  O-Phospho-L-serine => L-Cysteine. O-Phospho-L-serine + Hydrogen sulfide <=> L-Cysteine + Orthophosphate (R07274, EC 2.5.1.47). Catalysed by cysteine synthase: H2866_12700, H2866_21765.
  O-Acetyl-L-serine => S-Sulfo-L-cysteine. O-Acetyl-L-serine + Thiosulfate <=> S-Sulfo-L-cysteine + Acetate (R03132, EC 2.5.1.144). Catalysed by S-sulfo-L-cysteine synthase (O-acetyl-L-serine-dependent): cysM (H2866_02140).
  L-Histidinol => L-Histidine. L-Histidinol + 2 NAD+ + H2O <=> L-Histidine + 2 NADH + 2 H+ (R01158, EC 1.1.1.23). Catalysed by histidinol dehydrogenase: hisD.
  L-Leucine <=> 4-Methyl-2-oxopentanoate. L-Leucine + 2-Oxoglutarate <=> 4-Methyl-2-oxopentanoate + L-Glutamate (R01090, EC 2.6.1.42). Catalysed by branched-chain amino acid aminotransferase: H2866_08840.

Modules complete in this genome
  Valine/isoleucine biosynthesis, pyruvate => valine / 2-oxobutanoate => isoleucine (M00019)
  Serine biosynthesis, glycerate-3P => serine (M00020)
  Cysteine biosynthesis, serine => cysteine (M00021)
  Shikimate pathway, phosphoenolpyruvate + erythrose-4P => chorismate (M00022)
  Phenylalanine biosynthesis, chorismate => phenylpyruvate => phenylalanine (M00024)
  Tyrosine biosynthesis, chorismate => HPP => tyrosine (M00025)
  Histidine biosynthesis, PRPP => histidine (M00026)
  Ornithine biosynthesis, glutamate => ornithine (M00028)
  Citrate cycle, first carbon oxidation, oxaloacetate => 2-oxoglutarate (M00010)
  Glycolysis, core module involving three-carbon compounds (M00002)
  PRPP biosynthesis, ribose-5P => PRPP (M00005)
  Pentose phosphate pathway, non-oxidative phase, fructose-6P => ribose-5P (M00007)
  Proline biosynthesis, glutamate => proline (M00015)
  Lysine biosynthesis, succinyl-DAP pathway, aspartate => lysine (M00016)
  Methionine biosynthesis, aspartate => homoserine => methionine (M00017)
  Threonine biosynthesis, aspartate => homoserine => threonine (M00018)
  Isoleucine biosynthesis, threonine => 2-oxobutanoate => isoleucine (M00570)
  Leucine biosynthesis, 2-oxoisovalerate => 2-oxoisocaproate (M00432)
  Arginine biosynthesis, ornithine => arginine (M00844)
